1950234.0 (lanl/friendlyNets): ubiquinol-8 biosynthesis (eukaryotic)
Organism: Caryophanales bacterium UBA1106
3 reactions.
The model file names no subsystems; reactions are grouped by the subsystem or pathway that their identifiers have in BiGG, VMH, KEGG or MetaCyc, so a group may be only a fragment of its pathway.

1. RXN-9277 (rxn25474_c0), EC 1.14.13.-
   NADPH + O2 + H+ + 3-Octaprenyl-4-hydroxybenzoate => 3,4-dihydroxy-5-all-trans-octaprenylbenzoate + H2O + NADP  (cytosol)

2. 3-octaprenyl-4,5-dihydroxybenzoate methyltransferase (rxn22114_c0), EC 2.1.1.114
   S-Adenosyl-L-methionine + 3,4-dihydroxy-5-all-trans-octaprenylbenzoate => S-Adenosyl-homocysteine + H+ + 3-(3,7,11,15,19,23-octamethyltetracosa-2,6,10,14,18,22-hexaenyl) -4-hydroxy-5-methoxy-benzoic acid  (cytosol)

3. RXN-9283 (rxn25479_c0), EC 4.1.1.-
   3-(3,7,11,15,19,23-octamethyltetracosa-2,6,10,14,18,22-hexaenyl) -4-hydroxy-5-methoxy-benzoic acid + H+ => CO2 + 2-Octaprenyl-6-methoxyphenol  (cytosol)